Valine, leucine, and isoleucine metabolism in Bacteroides eggerthii 1_2_48FAA
Subsystem of AGORA 1.03 Bacteroides eggerthii 1_2_48FAA, a genome-scale metabolic model of Bacteroides eggerthii 1_2_48FAA. It holds 27 reactions and 12 genes.

1. dihydroxy-acid dehydratase (2,3-dihydroxy-3-methylbutanoate), EC 4.2.1.9
   (R)-2,3-Dihydroxy-3-methylbutanoate => 3-methyl-2-oxobutanoate + H2O  (cytosol)
   Genes: 665953.3.peg.1840

2. 3-methyl-2-oxobutanoate synthase
   3-Carboxy-3-hydroxy-4-methylpentanoate + CoA + H+ <=> 3-methyl-2-oxobutanoate + Acetyl-CoA + H2O  (cytosol)
   Genes: 665953.3.peg.4083

3. Valine Transaminase, EC 2.6.1.42, 2.6.1.6
   2-Oxoglutarate + L-valine <=> 3-methyl-2-oxobutanoate + L-glutamate(1-)  (cytosol)
   Genes: 665953.3.peg.2045

4. Isoleucine Transaminase, EC 2.6.1.42
   2-Oxoglutarate + L-isoleucine <=> 3-methyl-2-oxopentanoate + L-glutamate(1-)  (cytosol)
   Genes: 665953.3.peg.2045

5. Leucine Transaminase, EC 2.6.1.42, 2.6.1.6, 2.6.1.67
   2-Oxoglutarate + L-leucine <=> 4-methyl-2-oxopentanoate + L-glutamate(1-)  (cytosol)
   Genes: 665953.3.peg.2045

6. citramalate synthase
   Acetyl-CoA + H2O + pyruvate => (R)-2-Methylmalate + CoA + H+  (cytosol)
   Genes: 665953.3.peg.4080

7. (R)-2-methylmalate dehydratase
   (R)-2-Methylmalate <=> 2-Methylmaleate + H2O  (cytosol)

8. 3-isopropylmalate/(R)-2-methylmalate dehydratase
   2-Methylmaleate + H2O <=> D-erythro-3-Methylmalate  (cytosol)

9. (2R,3S)-3-methylmalate:NAD+ oxidoreductase
   D-erythro-3-Methylmalate + NAD+ => 2-Oxobutanoate + CO2 + NADH  (cytosol)

10. (S)-2-Aceto-2-hydroxybutanoate pyruvate-lyase (carboxylating)
   2-Oxobutanoate + Hydroxy ethyl Thiamin diphosphate <=> (S)-2-Aceto-2-hydroxybutanoate + Thiamine diphosphate  (cytosol)
   Genes: 665953.3.peg.1838 and 665953.3.peg.1839

11. (S)-2-Aceto-2-hydroxybutanoate isomerase
   (S)-2-Aceto-2-hydroxybutanoate <=> (R)-3-Hydroxy-3-methyl-2-oxopentanoate  (cytosol)
   Genes: 665953.3.peg.1836

12. (R)-2,3-Dihydroxy-3-methylpentanoate:NADP+ oxidoreductase
   (R)-2,3-Dihydroxy-3-methylpentanoate + NADP+ <=> (R)-3-Hydroxy-3-methyl-2-oxopentanoate + H+ + NADPH  (cytosol)
   Genes: 665953.3.peg.1836

13. ketol-acid reductoisomerase (2-Acetolactate), EC 1.1.1.86
   (S)-2-Aceto-2-hydroxybutanoate + H+ + NADPH <=> (R)-2,3-Dihydroxy-3-methylpentanoate + NADP+  (cytosol)
   Genes: 665953.3.peg.1836

14. Dihydroxy-acid dehydratase (2,3-dihydroxy-3-methylpentanoate), EC 4.2.1.9
   (R)-2,3-Dihydroxy-3-methylpentanoate => 3-methyl-2-oxopentanoate + H2O  (cytosol)
   Genes: 665953.3.peg.1840

15. pyruvatethiamin diphosphate acetaldehydetransferase
   H+ + pyruvate + Thiamine diphosphate => CO2 + Hydroxy ethyl Thiamin diphosphate  (cytosol)
   Genes: 665953.3.peg.1838 and 665953.3.peg.1839

16. 2-Acetolactate pyruvate-lyase (carboxylating), EC 2.2.1.6
   (S)-2-Acetolactate + Thiamine diphosphate <=> Hydroxy ethyl Thiamin diphosphate + pyruvate  (cytosol)
   Genes: 665953.3.peg.1838 and 665953.3.peg.1839

17. Lipoamide synthase
   S-Acetyldihydrolipoamide + Thiamine diphosphate => Hydroxy ethyl Thiamin diphosphate + lipoamide  (cytosol)

18. 3-isopropylmalate dehydrogenase (EC 1.1.1.85)
   3-Carboxy-2-hydroxy-4-methylpentanoate + NAD+ <=> 3-Carboxy-4-methyl-2-oxopentanoate + H+ + NADH  (cytosol)
   Genes: 665953.3.peg.4078

19. 2-Oxo-4-methyl-3-carboxypentanoate decarboxylation, EC 1.1.1.85
   3-Carboxy-4-methyl-2-oxopentanoate + H+ => 4-methyl-2-oxopentanoate + CO2  (cytosol)

20. 3-isopropylmalate dehydratase, EC 4.2.1.33
   3-Carboxy-2-hydroxy-4-methylpentanoate <=> 2-Isopropylmaleate + H2O  (cytosol)
   Genes: 665953.3.peg.4081 and 665953.3.peg.4082

21. 2-isopropylmalate hydratase, EC 4.2.1.33
   2-Isopropylmaleate + H2O <=> 3-Carboxy-3-hydroxy-4-methylpentanoate  (cytosol)
   Genes: 665953.3.peg.4081 and 665953.3.peg.4082

22. ketol-acid reductoisomerase (2,3-dihydroxy-3-methylbutanoate), EC 1.1.1.383, 1.1.1.86
   (R)-2,3-Dihydroxy-3-methylbutanoate + NADP+ <=> (S)-2-Acetolactate + H+ + NADPH  (cytosol)
   Genes: 665953.3.peg.1836

23. (S)-2-Acetolactate isomerase
   (S)-2-Acetolactate <=> 2-Oxo-3-hydroxyisovalerate  (cytosol)
   Genes: 665953.3.peg.1836

24. ketol-acid reductoisomerase (2,3-dihydroxy-3-methylbutanoate)
   (R)-2,3-Dihydroxy-3-methylbutanoate + NADP+ <=> 2-Oxo-3-hydroxyisovalerate + H+ + NADPH  (cytosol)
   Genes: 665953.3.peg.1836

25. Leucine oxidation by gut bacteria
   2 H2O + 3 L-leucine => CO2 + 2 Isocaproate + Isovalerate, 3-Methylbutanoate + 3 Ammonium  (cytosol)

26. Methylmalonyl Coenzyme A Decarboxylase, EC 4.1.1.41, 4.1.1.9
   H+ + (S)-methylmalonyl-CoA(5-) => CO2 + Propanoyl-CoA  (cytosol)
   Genes: 665953.3.peg.3294 and 665953.3.peg.3297

27. Valine oxidation by gut bacteria
   4 H2O + 5 L-valine => CO2 + H+ + 6 Isobutyrate, 2-Methylpropanoate + 5 Ammonium  (cytosol)

Genes: 665953.3.peg.1836, 665953.3.peg.4083, 665953.3.peg.1838, 665953.3.peg.1839, 665953.3.peg.4080, 665953.3.peg.1840, 665953.3.peg.2045, 665953.3.peg.4078, 665953.3.peg.4081, 665953.3.peg.4082, 665953.3.peg.3294, 665953.3.peg.3297